One subsystem of EMBL GEMs Olsenella umbonata DSM 22620, a genome-scale metabolic model of Olsenella umbonata DSM 22620: 9 reactions and 6 genes.
The model file names no subsystems; reactions are grouped by the subsystem or pathway that their identifiers have in BiGG, VMH, KEGG or MetaCyc, so a group may be only a fragment of its pathway.

- Fumarate + H2O ⇌ L-Malate in the cytosol. Fumarase (EC 4.2.1.2), encoded by WP_090861266.1.
- L-Malate + NAD+ ⇌ H+ + NADH + Oxaloacetate in the cytosol. Malate dehydrogenase (EC 1.1.1.37), encoded by WP_090862474.1.
- Acetyl-CoA + H2O + Oxaloacetate → Citrate + CoA + H+ in the cytosol. Citrate synthase (EC 2.3.3.3), encoded by WP_090864102.1.
- Citrate ⇌ Isocitrate in the cytosol. Aconitase (EC 4.2.1.3), encoded by WP_090862154.1.
- Cis-Aconitate + H2O ⇌ Isocitrate in the cytosol. Aconitase (half-reaction B, Isocitrate hydro-lyase) (EC 4.2.1.3), encoded by WP_090862154.1.
- Isocitrate + NADP+ ⇌ 2-Oxoglutarate + CO2 + NADPH in the cytosol. Isocitrate dehydrogenase (NADP) (EC 1.1.1.42), encoded by WP_090863214.1.
- Citrate ⇌ Cis-Aconitate + H2O in the cytosol. Aconitase (half-reaction A, Citrate hydro-lyase) (EC 4.2.1.3), encoded by WP_090862154.1.
- FADH2 + Fumarate → FAD + Succinate in the cytosol. Succinate dehydrogenase (EC 1.3.5.1), encoded by WP_090863223.1.
- ATP + CoA + Succinate ⇌ ADP + Phosphate + Succinyl-CoA in the cytosol. Succinyl-CoA synthetase (ADP-forming) (EC 6.2.1.5), no gene assigned.

Genes: WP_090862154.1, WP_090864102.1, WP_090861266.1, WP_090863214.1, WP_090862474.1, WP_090863223.1

Subsystem: Citric Acid Cycle